One subsystem of KBase model GCF_000504125.1, a genome-scale metabolic model of Enterococcus mundtii QU 25: 6 reactions and 1 gene.
The model file names no subsystems; reactions are grouped by the subsystem or pathway that their identifiers have in BiGG, VMH, KEGG or MetaCyc, so a group may be only a fragment of its pathway.

reaction | equation | compartment | EC | gene rule | PMID
Hexanoyl-CoA:acetyl-CoA C-acyltransferase | Acetyl-CoA + Hexanoyl-CoA <=> CoA + 3-Oxooctanoyl-CoA | cytosol | 2.3.1.16 | EMQU_RS05170 | -
Octanoyl-CoA:acetyl-CoA C-acyltransferase | Acetyl-CoA + Octanoyl-CoA <=> CoA + 3-Oxodecanoyl-CoA | cytosol | 2.3.1.16 | EMQU_RS05170 | -
myristoyl-CoA:acetylCoA C-myristoyltransferase | Acetyl-CoA + Myristoyl-CoA <=> CoA + 3-Oxopalmitoyl-CoA | cytosol | 2.3.1.155, 2.3.1.16 | EMQU_RS05170 | -
Decanoyl-CoA:acetyl-CoA C-acyltransferase | Acetyl-CoA + Decanoyl-CoA <=> CoA + 3-Oxododecanoyl-CoA | cytosol | 2.3.1.16 | EMQU_RS05170 | -
butanoyl-CoA:acetyl-CoA C-butanoyltransferase | Acetyl-CoA + Butyryl-CoA <=> CoA + 3-Oxohexanoyl-CoA | cytosol | 2.3.1.16, 2.3.1.9 | EMQU_RS05170 or EMQU_RS05170 | -
Lauroyl-CoA:acetyl-CoA C-acyltransferase | Acetyl-CoA + Lauroyl-CoA <=> CoA + 3-Oxotetradecanoyl-CoA | cytosol | 2.3.1.16 | EMQU_RS05170 | -

Subsystem: Fatty acid elongation